Porphyrin and chlorophyll metabolism in Peptococcaceae bacterium CEB3
Subsystem of 999898.0 (lanl/friendlyNets), a genome-scale metabolic model of Peptococcaceae bacterium CEB3. It holds 37 reactions and 32 genes.
The model file names no subsystems; reactions are grouped by the subsystem or pathway that their identifiers have in BiGG, VMH, KEGG or MetaCyc, so a group may be only a fragment of its pathway.

1. Uroporphyrinogen I carboxy-lyase, EC 4.1.1.37
   UroporphyrinogenI + 4 H+ -> CoproporphyrinogenI + 4 CO2  (cytosol)
   Genes: WP_047827537.1

2. ATP:cob(I)yrinic acid-a,c-diamide Cobeta-adenosyltransferase, EC 2.5.1.17
   Cob(I)yrinate diamide + ATP + H+ -> Triphosphate + Adenosyl cobyrinate diamide  (cytosol)
   Genes: WP_047831827.1 or WP_047828506.1 or WP_047828544.1

3. adenosylcobyric acid synthase (glutamine-hydrolysing), EC 6.3.5.10
   4 H2O + 4 ATP + 4 L-Glutamine + Adenosyl cobyrinate diamide -> 4 ADP + 4 Phosphate + 4 L-Glutamate + 4 H+ + Adenosylcobyric acid  (cytosol)
   Genes: WP_084720131.1

4. L-Glutamate:tRNA(Glu) ligase (AMP-forming), EC 6.1.1.17, 6.1.1.24
   tRNA-Glu + ATP + L-Glutamate -> L-Glutamyl-tRNA-Glu + PPi + AMP + H+  (cytosol)
   Genes: WP_047829195.1 or WP_084720150.1 or WP_047829195.1 or WP_084720150.1

5. L-glutamate-semialdehyde: NADP+ oxidoreductase(L-glutamyl-tRNA(Glu)-forming), EC 1.2.1.70
   NADPH + H+ + L-Glutamyl-tRNA-Glu <-> NADP + L-Glutamate1-semialdehyde + tRNA-Glu  (cytosol)
   Genes: WP_047831670.1

6. (S)-4-Amino-5-oxopentanoate 4,5-aminomutase, EC 5.4.3.8
   5-Aminolevulinate <-> L-Glutamate1-semialdehyde  (cytosol)
   Genes: WP_047831966.1

7. adenosylcobyric acid:(R)-1-aminopropan-2-yl phosphate ligase, EC 6.3.1.10
   (R)-1-Aminopropan-2-yl phosphate + Adenosylcobyric acid + ATP -> Adenosyl cobinamide phosphate + ADP + Phosphate + H+  (cytosol)
   Genes: WP_084720132.1

8. Adenosyl cobinamide phosphate guanyltransferase, EC 2.7.7.62
   GTP + Adenosyl cobinamide phosphate -> Adenosylcobinamide-GDP + PPi + H+  (cytosol)
   Genes: WP_047831697.1

9. Adenosylcobalamin 5'-phosphate synthase, EC 2.7.8.26
   alpha-Ribazole + Adenosylcobinamide-GDP <-> Calomide + H+ + GMP  (cytosol)
   Genes: WP_047831696.1

10. adenosylcobyric acid:(R)-1-aminopropan-2-ol ligase (ADP-forming), EC 6.3.1.10
   1-Aminopropan-2-ol + ATP + Adenosylcobyric acid -> ADP + Phosphate + H+ + Adenosyl cobinamide  (cytosol)
   Genes: WP_084720132.1

11. Adenosyl cobinamide kinase, EC 2.7.1.156
   Adenosyl cobinamide + ATP -> ADP + H+ + Adenosyl cobinamide phosphate  (cytosol)
   Genes: WP_047831697.1

12. rxn04413, EC 2.7.1.156
   GTP + Adenosyl cobinamide -> GDP + H+ + Adenosyl cobinamide phosphate  (cytosol)
   Genes: WP_047831697.1

13. 5-aminolevulinate hydro-lyase (adding 5-aminolevulinate and cyclizing; porphobilinogen-forming), EC 4.2.1.24
   2 5-Aminolevulinate -> 2 H2O + H+ + Porphobilinogen  (cytosol)
   Genes: WP_047831674.1

14. porphobilinogen:(4-[2-carboxyethyl]-3-[carboxymethyl]pyrrol-2-yl)methyltransferase (hydrolysing), EC 2.5.1.61, 4.3.1.8
   4 Porphobilinogen + H2O -> Hydroxymethylbilane + 4 NH3  (cytosol)
   Genes: WP_047831671.1

15. Hydroxymethylbilane hydro-lyase(cyclizing), EC 4.2.1.75
   Hydroxymethylbilane <-> UroporphyrinogenIII + H2O  (cytosol)
   Genes: WP_047831672.1

16. Uroporphyrinogen-III carboxy-lyase, EC 4.1.1.37
   4 H+ + UroporphyrinogenIII -> CoproporphyrinogenIII + 4 CO2  (cytosol)
   Genes: WP_047827537.1

17. S-Adenosyl-L-methionine:uroporphyrin-III C-methyltransferase, EC 1.3.1.76
   Precorrin 2 + NAD <-> Sirohydrochlorin + NADH + 2 H+  (cytosol)
   Genes: WP_047831669.1

18. sirohydrochlorin cobalt-lyase, EC 4.99.1.3
   Co2+ + Sirohydrochlorin <-> Cobalt-precorrin 2 + 2 H+  (cytosol)
   Genes: WP_047831825.1

19. S-adenosyl-L-methionine:cobalt-factor-II C20-methyltransferase, EC 2.1.1.151
   S-Adenosyl-L-methionine + Cobalt-precorrin 2 <-> Cobalt-factor III + S-Adenosyl-homocysteine + H+  (cytosol)
   Genes: WP_047831821.1

20. cobalt-precorrin-4 methyltransferase, EC 2.1.1.133
   S-Adenosyl-L-methionine + Cobalt-precorrin 4 <-> S-Adenosyl-homocysteine + Cobalt-precorrin 5 + H+  (cytosol)
   Genes: WP_047832005.1

21. S-adenosyl-L-methionine:cobalt-precorrin-5B (C1)-methyltransferase, EC 2.1.1.195
   S-Adenosyl-L-methionine + Cobalt-precorrin 5B <-> Cobalt-precorrin 6 + S-Adenosyl-homocysteine + H+  (cytosol)
   Genes: WP_047831819.1

22. precorrin-3B C17-methyltransferase, EC 2.1.1.131
   Cobalt-precorrin 3 + S-Adenosyl-L-methionine <-> S-Adenosyl-homocysteine + Cobalt-precorrin 4  (cytosol)
   Genes: WP_084720130.1

23. rxn07588, EC 2.1.1.-, 2.1.1.132
   Cobalt-precorrin 6B + S-Adenosyl-L-methionine <-> S-Adenosyl-homocysteine + H+ + Cobalt-precorrin 7  (cytosol)
   Genes: WP_047831820.1

24. S-adenosyl-L-methionine:cobalt-precorrin-7 C5-methyltransferase, EC 2.1.1.289
   S-Adenosyl-L-methionine + Cobalt-precorrin 7 <-> S-Adenosyl-homocysteine + H+ + Cobalt-precorrin 8  (cytosol)
   Genes: WP_047831820.1

25. S-adenosyl-L-methionine:precorrin-7 C15-methyltransferase (C-12-decarboxylating), EC 2.1.1.196
   Cobalt-precorrin 7 + S-Adenosyl-L-methionine -> Cobalt-precorrin 8 + CO2 + S-Adenosyl-homocysteine  (cytosol)
   Genes: WP_047831820.1

26. precorrin-6A reductase, EC 1.3.1.54
   NADPH + H+ + Cobalt-precorrin 6 <-> NADP + Cobalt-precorrin 6B  (cytosol)
   Genes: WP_160310218.1

27. cobalt-precorrin 5A acylhydrolase, EC 3.7.1.12
   H2O + Cobalt-precorrin 5 <-> Cobalt-precorrin 5B + Acetaldehyde  (cytosol)
   Genes: WP_047831822.1

28. S-Adenosyl-L-methionine:uroporphyrin-III C-methyltransferase, EC 4.99.1.4
   Siroheme + 2 H+ <-> Sirohydrochlorin + Fe2+  (cytosol)
   Genes: WP_047831669.1

29. cob(I)alamin:NAD+ oxidoreductase, EC 1.16.1.4
   NAD + H+ + 2 Cbl <-> 2 Vitamin B12r + NADH  (cytosol)
   Genes: WP_047827891.1

30. ATP:cobinamide Cobeta-adenosyltransferase, EC 2.5.1.17
   Cobinamide + ATP + H+ -> Triphosphate + Adenosyl cobinamide  (cytosol)
   Genes: WP_047831827.1 or WP_047831827.1 or WP_047828506.1 or WP_047828544.1

31. ATP:cob(I)alamin Co-beta-adenosyltransferase, EC 2.5.1.17
   ATP + Cbl -> Calomide + Triphosphate  (cytosol)
   Genes: WP_047831827.1 or WP_047828506.1 or WP_047828544.1

32. cobyrinate:L-glutamine amido-ligase (ADP-forming), EC 6.3.5.11
   Cobyrinate + 2 H2O + 2 ATP + 2 L-Glutamine -> Cob(II)yrinate diamide + 2 ADP + 2 Phosphate + 2 L-Glutamate + 2 H+  (cytosol)
   Genes: WP_084719717.1 or WP_047831826.1

33. ATP:L-threonine O-phosphotransferase, EC 2.7.1.-, 2.7.1.177
   ATP + L-Threonine -> ADP + H+ + L-Threonine phosphate  (cytosol)
   Genes: WP_047831828.1

34. L-threonine-O-3-phosphate carboxy-lyase, EC 4.1.1.81
   L-Threonine phosphate + H+ -> CO2 + (R)-1-Aminopropan-2-yl phosphate  (cytosol)
   Genes: WP_084720138.1 or WP_047831829.1

35. Nicotinate-nucleotide:dimethylbenzimidazole phospho-D-ribosyltransferase, EC 2.4.2.21
   Dimethylbenzimidazole + Nicotinate ribonucleotide <-> alpha-Ribazole 5'-phosphate + H+ + Niacin  (cytosol)
   Genes: WP_047828484.1 or WP_047831698.1

36. alpha-ribazole 5-phosphate phosphatase, EC 3.1.3.73
   H2O + alpha-Ribazole 5'-phosphate -> Phosphate + alpha-Ribazole  (cytosol)

37. 7(1)-hydroxychlorophyll-a:NAD+ oxidoreductase, EC 1.1.1.294
   NAD + 7(1)-Hydroxychlorophyll a -> NADH + H+ + Chlorophyll b  (cytosol)